One subsystem of GapfilledCSC031 (pnnl-predictive-phenomics/concerto), a genome-scale metabolic model of an organism or community that the file does not name: 11 reactions and 1 gene.
The model file names no subsystems; reactions are grouped by the subsystem or pathway that their identifiers have in BiGG, VMH, KEGG or MetaCyc, so a group may be only a fragment of its pathway.

1. FASm220
   Arachidic acid + 3 H+ + (S)-Methylmalonyl-CoA + 2 Nicotinamide adenine dinucleotide phosphate - reduced -> CO2 + Coenzyme A + H2O + Methyl behenic acid + 2 Nicotinamide adenine dinucleotide phosphate  (cytosol)

2. FASm240
   3 H+ + Methyl behenic acid + (S)-Methylmalonyl-CoA + 2 Nicotinamide adenine dinucleotide phosphate - reduced -> CO2 + Coenzyme A + Dimethyl lignoceric acid + H2O + 2 Nicotinamide adenine dinucleotide phosphate  (cytosol)

3. FASm260
   Dimethyl lignoceric acid + 3 H+ + (S)-Methylmalonyl-CoA + 2 Nicotinamide adenine dinucleotide phosphate - reduced -> CO2 + Coenzyme A + H2O + 2 Nicotinamide adenine dinucleotide phosphate + Tri-methyl hexacosanoate  (cytosol)

4. FASm280
   3 H+ + (S)-Methylmalonyl-CoA + 2 Nicotinamide adenine dinucleotide phosphate - reduced + Tri-methyl hexacosanoate -> CO2 + Coenzyme A + H2O + 2 Nicotinamide adenine dinucleotide phosphate + Tetra-methyl octacosanoate  (cytosol)

5. PDIMAS
   2 H+ + Phthiocerol A + 2 Tetra-methyl octacosanoate -> 2 H2O + Phthiocerol dimycocerosate A (Mtb)  (cytosol)

6. MCBTS3
   ATP + (R)-3-Hydroxybutanoate + 2 L-Lysine + 2 Nicotinamide adenine dinucleotide phosphate + 3.5 O2 + Octanoyl-CoA (n-C8:0CoA) + Salicylate + L-Serine -> ADP + Carboxymycobactin T (R=8 carbon, final carbon is carboxyl group) + CO2 + Coenzyme A + 5 H2O + 2 H+ + 2 Nicotinamide adenine dinucleotide phosphate - reduced + Phosphate  (cytosol)
   Genes: LFNDFJ_01580

7. ARACHTA
   Acyl carrier protein + Arachidyl coenzyme A <-> Eicosanoyl-ACP (n-C20:0) + Coenzyme A  (cytosol)

8. PREPTHS
   Eicosanoyl-ACP (n-C20:0) + 13 H+ + 2 Malonyl CoA + 2 (S)-Methylmalonyl-CoA + 10 Nicotinamide adenine dinucleotide phosphate - reduced -> 2 CO2 + 4 Coenzyme A + 5 H2O + 10 Nicotinamide adenine dinucleotide phosphate + Phthiocerol precursor bound ACP  (cytosol)

9. PREPHACPH
   H2O + Phthiocerol precursor bound ACP -> Acyl carrier protein + H+ + Phthiocerol precursor  (cytosol)

10. PHTHDLS
   H+ + Phthiocerol precursor -> CO2 + Phthiodolone  (cytosol)

11. PHTHS
   S-Adenosyl-L-methionine + Nicotinamide adenine dinucleotide phosphate - reduced + Phthiodolone -> S-Adenosyl-L-homocysteine + Nicotinamide adenine dinucleotide phosphate + Phthiocerol A  (cytosol)

Subsystem: Membrane Metabolism